A KEGG organism pathway
Organism: Azospirillum thermophilum (Prokaryotes > Bacteria > Alphaproteobacteria > Azospirillum) (part 2 of 2)
Derived from the reference map by orthology, which does not show that the pathway is active here.

Further reactions:
Oxaloacetate <=> Phosphoenolpyruvate. GTP + Oxaloacetate <=> GDP + Phosphoenolpyruvate + CO2 (R00431, EC 4.1.1.32). Catalysed by phosphoenolpyruvate carboxykinase (GTP): DEW08_08245.
Oxaloacetate <=> Phosphoenolpyruvate. ITP + Oxaloacetate <=> IDP + Phosphoenolpyruvate + CO2 (R00726, EC 4.1.1.32). Catalysed by phosphoenolpyruvate carboxykinase (GTP): DEW08_08245.
Adipyl-CoA <=> 5-Carboxy-2-pentenoyl-CoA. Adipyl-CoA + FAD <=> 5-Carboxy-2-pentenoyl-CoA + FADH2 (R06943, EC 1.3.99.-). Catalysed by acyl-CoA dehydrogenase: DEW08_00385.
L-Glutamate <=> L-Glutamine. 2 L-Glutamate + NADP+ <=> L-Glutamine + 2-Oxoglutarate + NADPH + H+ (R00114, EC 1.4.1.13). Catalysed by glutamate synthase (NADPH) small chain: DEW08_07990.
L-Glutamate <=> 2-Oxoglutarate. L-Glutamate + NAD+ + H2O <=> 2-Oxoglutarate + Ammonia + NADH + H+ (R00243, EC 1.4.1.2). Catalysed by glutamate dehydrogenase: DEW08_26465.
2-Oxoglutarate <=> Succinyl-CoA. 2-Oxoglutarate + CoA + NAD+ <=> Succinyl-CoA + CO2 + NADH + H+ (R08549, EC 1.2.1.105). Catalysed by 2-oxoglutarate dehydrogenase E1 component: sucA (DEW08_16520); dihydrolipoyl dehydrogenase: lpdA, DEW08_15530; 2-oxoglutarate dehydrogenase E2 component (dihydrolipoamide succinyltransferase): DEW08_16525.
4-Aminobutanoate <=> Succinate semialdehyde. 4-Aminobutanoate + 2-Oxoglutarate <=> Succinate semialdehyde + L-Glutamate (R01648, EC 2.6.1.19). Catalysed by 4-aminobutyrate aminotransferase / (S)-3-amino-2-methylpropionate transaminase / 5-aminovalerate transaminase: gabT.
4-Aminobutanoate <=> Succinate semialdehyde. 4-Aminobutanoate + Pyruvate <=> Succinate semialdehyde + L-Alanine (R10178, EC 2.6.1.96). Catalysed by 4-aminobutyrate---pyruvate transaminase: DEW08_09030.
L-Glutamate <=> L-Glutamyl-tRNA(Glu). tRNA(Glu) + L-Glutamate + ATP <=> L-Glutamyl-tRNA(Glu) + Diphosphate + AMP (R05578, EC 6.1.1.17). Catalysed by glutamyl-tRNA synthetase: DEW08_05870, DEW08_15155.
L-Glutamyl-tRNA(Glu) <=> (S)-4-Amino-5-oxopentanoate. L-Glutamyl-tRNA(Glu) + NADPH + H+ <=> (S)-4-Amino-5-oxopentanoate + tRNA(Glu) + NADP+ (R04109, EC 1.2.1.70). Catalysed by glutamyl-tRNA reductase: DEW08_08085.
5-Aminolevulinate <=> Porphobilinogen. 2 5-Aminolevulinate <=> Porphobilinogen + 2 H2O (R00036, EC 4.2.1.24). Catalysed by porphobilinogen synthase: DEW08_13730.
Porphobilinogen <=> Hydroxymethylbilane. 4 Porphobilinogen + H2O <=> Hydroxymethylbilane + 4 Ammonia (R00084, EC 2.5.1.61). Catalysed by hydroxymethylbilane synthase: DEW08_17260, DEW08_19075.
Hydroxymethylbilane <=> Uroporphyrinogen III. Hydroxymethylbilane <=> Uroporphyrinogen III + H2O (R03165, EC 4.2.1.75). Catalysed by uroporphyrinogen-III synthase: DEW08_05845, DEW08_26400.
Uroporphyrinogen III <=> Precorrin 2. 2 S-Adenosyl-L-methionine + Uroporphyrinogen III <=> 2 S-Adenosyl-L-homocysteine + Precorrin 2 (R03194, EC 2.1.1.107). Catalysed by uroporphyrin-III C-methyltransferase: cobA (DEW08_00490), cobA (DEW08_00695), cobA (DEW08_13320), cobA (DEW08_19030).
Isocitrate <=> Glyoxylate. Isocitrate <=> Succinate + Glyoxylate (R00479, EC 4.1.3.1). Catalysed by isocitrate/methylisocitrate lyase: DEW08_17505.
3-Phospho-D-glycerate <=> 3-Phosphonooxypyruvate. 3-Phospho-D-glycerate + NAD+ <=> 3-Phosphonooxypyruvate + NADH + H+ (R01513, EC 1.1.1.95). Catalysed by D-3-phosphoglycerate dehydrogenase / 2-oxoglutarate reductase: DEW08_14060.
Glycerone phosphate <=> Methylglyoxal. Glycerone phosphate <=> Methylglyoxal + Orthophosphate (R01016, EC 4.2.3.3). Catalysed by methylglyoxal synthase: DEW08_26620.
D-Fructose 6-phosphate <=> D-Fructose 1,6-bisphosphate. Diphosphate + D-Fructose 6-phosphate <=> Orthophosphate + D-Fructose 1,6-bisphosphate (R00764, EC 2.7.1.90). Catalysed by ATP-dependent phosphofructokinase / diphosphate-dependent phosphofructokinase: DEW08_13510, DEW08_20535.
D-Ribose 5-phosphate <=> 5-Phospho-alpha-D-ribose 1-diphosphate. ATP + D-Ribose 5-phosphate <=> AMP + 5-Phospho-alpha-D-ribose 1-diphosphate (R01049, EC 2.7.6.1). Catalysed by ribose-phosphate pyrophosphokinase: DEW08_11030, DEW08_14460.
Glutaconyl-1-CoA <=> Crotonoyl-CoA. Glutaconyl-1-CoA <=> Crotonoyl-CoA + CO2 (R03028, EC 1.3.8.6, 7.2.4.5). Catalysed by carboxybiotin decarboxylase: madB (DEW08_20155), DEW08_25355; glutaconyl-CoA/methylmalonyl-CoA decarboxylase subunit delta: DEW08_25365.
D-Lysine <=> 6-Amino-2-oxohexanoate. D-Lysine + 2-Oxo acid <=> 6-Amino-2-oxohexanoate + D-Amino acid (R02851, EC 2.6.1.21). Catalysed by D-alanine transaminase: DEW08_19990.
L-Serine <=> O-Acetyl-L-serine. L-Serine + Acetyl-CoA <=> O-Acetyl-L-serine + CoA (R00586, EC 2.3.1.30). Catalysed by serine O-acetyltransferase: cysE (DEW08_09920), cysE (DEW08_14860), DEW08_18990, DEW08_22585, cysE (DEW08_28335).
L-Serine <=> 5,10-Methylenetetrahydromethanopterin. L-Serine + 5,6,7,8-Tetrahydromethanopterin <=> 5,10-Methylenetetrahydromethanopterin + Glycine + H2O (R09099, EC 2.1.2.1). Catalysed by glycine hydroxymethyltransferase: glyA.
2-Phospho-D-glycerate <=> 3-Phospho-D-glycerate (R01518, EC 5.4.2.11). Catalysed by 2,3-bisphosphoglycerate-dependent phosphoglycerate mutase: DEW08_07225.
alpha-D-Glucose 6-phosphate <=> beta-D-Fructose 6-phosphate (R02740, EC 5.3.1.9). Catalysed by glucose-6-phosphate isomerase: DEW08_10850.
Homogentisate <=> 4-Maleylacetoacetate. Homogentisate + Oxygen <=> 4-Maleylacetoacetate (R02519, EC 1.13.11.5). Catalysed by homogentisate 1,2-dioxygenase: DEW08_07765, DEW08_20280.
4-Maleylacetoacetate <=> 4-Fumarylacetoacetate (R03181, EC 5.2.1.2). Catalysed by maleylacetoacetate isomerase: maiA (DEW08_07700).
3-Fumarylpyruvate <=> Fumarate + Pyruvate. 3-Fumarylpyruvate + H2O <=> Fumarate + Pyruvate (R01085, EC 3.7.1.20). Catalysed by fumarylpyruvate hydrolase: DEW08_07240.
4-Hydroxybenzoate <=> Phenol. 4-Hydroxybenzoate <=> Phenol + CO2 (R01238, EC 4.1.1.61). Catalysed by flavin prenyltransferase: DEW08_13485.
3,4-Dihydroxybenzoate <=> 3-Carboxy-cis,cis-muconate. 3,4-Dihydroxybenzoate + Oxygen <=> 3-Carboxy-cis,cis-muconate (R01631, EC 1.13.11.3). Catalysed by protocatechuate 3,4-dioxygenase, alpha subunit: pcaG (DEW08_28245); protocatechuate 3,4-dioxygenase, beta subunit: pcaH (DEW08_28250).
Formate <=> CO2. Formate + NAD+ <=> H+ + CO2 + NADH (R00519, EC 1.17.1.9). Catalysed by formate dehydrogenase major subunit: DEW08_00630, DEW08_11345, DEW08_27685; formate dehydrogenase iron-sulfur subunit: DEW08_00635, DEW08_11350; formate dehydrogenase subunit gamma: DEW08_00640, DEW08_11360; formate dehydrogenase beta subunit: DEW08_27690.
4-Hydroxybenzoate <=> 3,4-Dihydroxybenzoate. 4-Hydroxybenzoate + Oxygen + NADPH + H+ <=> 3,4-Dihydroxybenzoate + NADP+ + H2O (R01298, EC 1.14.13.2). Catalysed by p-hydroxybenzoate 3-monooxygenase: pobA (DEW08_28325).
4-Hydroxybenzoate <=> 4-Hydroxybenzoyl-CoA. 4-Hydroxybenzoyl-CoA + H2O <=> 4-Hydroxybenzoate + CoA (R01301, EC 3.1.2.23). Catalysed by 4-hydroxybenzoyl-CoA thioesterase: DEW08_02985, DEW08_29210, DEW08_29410.
Methylamine <=> Formaldehyde. Methylamine + H2O + 2 Amicyanin <=> Formaldehyde + Ammonia + 2 Reduced amicyanin + 2 H+ (R00606, EC 1.4.9.1). Catalysed by quinohemoprotein amine dehydrogenase: peaA (DEW08_00570).
Formaldehyde <=> S-(Hydroxymethyl)glutathione. Glutathione + Formaldehyde <=> S-(Hydroxymethyl)glutathione (R06982, EC 4.4.1.22). Catalysed by S-(hydroxymethyl)glutathione synthase: gfa (DEW08_23520).
S-(Hydroxymethyl)glutathione <=> S-Formylglutathione. S-(Hydroxymethyl)glutathione + NAD+ <=> S-Formylglutathione + NADH + H+ (R06983, EC 1.1.1.284). Catalysed by S-(hydroxymethyl)glutathione dehydrogenase / alcohol dehydrogenase: DEW08_20065.
S-Formylglutathione <=> Formate. S-Formylglutathione + H2O <=> Formate + Glutathione (R00527, EC 3.1.2.12). Catalysed by S-formylglutathione hydrolase: fghA (DEW08_20060).
D-Gluconic acid <=> 6-Phospho-D-gluconate. ATP + D-Gluconic acid <=> ADP + 6-Phospho-D-gluconate (R01737, EC 2.7.1.12). Catalysed by gluconokinase: DEW08_27125.
2-Dehydro-3-deoxy-D-gluconate <=> (4S)-4,6-Dihydroxy-2,5-dioxohexanoate. 2-Dehydro-3-deoxy-D-gluconate + NAD+ <=> (4S)-4,6-Dihydroxy-2,5-dioxohexanoate + NADH + H+ (R01542, EC 1.1.1.127). Catalysed by 2-dehydro-3-deoxy-D-gluconate 5-dehydrogenase: kduD (DEW08_25345).
L-Aspartate 4-semialdehyde <=> (2S,4S)-4-Hydroxy-2,3,4,5-tetrahydrodipicolinate. L-Aspartate 4-semialdehyde + Pyruvate <=> (2S,4S)-4-Hydroxy-2,3,4,5-tetrahydrodipicolinate + H2O (R10147, EC 4.3.3.7). Catalysed by 4-hydroxy-tetrahydrodipicolinate synthase: DEW08_13745, DEW08_19525.
L-2,4-Diaminobutanoate <=> 1,3-Diaminopropane. L-2,4-Diaminobutanoate <=> 1,3-Diaminopropane + CO2 (R07650, EC 4.1.1.86). Catalysed by L-2,4-diaminobutyrate decarboxylase: DEW08_28370.
Pimeloyl-CoA <=> 6-Carboxyhex-2-enoyl-CoA. Pimeloyl-CoA + NAD+ <=> 6-Carboxyhex-2-enoyl-CoA + NADH + H+ (R05311, EC 1.3.1.62). Catalysed by pimeloyl-CoA dehydrogenase large subunit: DEW08_05625; pimeloyl-CoA dehydrogenase small subunit: DEW08_05630.
3-Hydroxypimeloyl-CoA <=> 3-Oxopimeloyl-CoA. 3-Hydroxypimeloyl-CoA + NAD+ <=> 3-Oxopimeloyl-CoA + NADH + H+ (R05305, EC 1.1.1.35). Catalysed by 3-hydroxyacyl-CoA dehydrogenase: DEW08_05615, DEW08_22830.
3-Oxopimeloyl-CoA <=> Glutaryl-CoA. 3-Oxopimeloyl-CoA + CoA <=> Glutaryl-CoA + Acetyl-CoA (R05586, EC 2.3.1.16). Catalysed by acetyl-CoA acyltransferase: DEW08_05620.
Xanthine <=> Urate. Xanthine + NAD+ + H2O <=> Urate + NADH + H+ (R02103, EC 1.17.1.4). Catalysed by xanthine dehydrogenase YagR molybdenum-binding subunit: DEW08_03060; xanthine dehydrogenase YagS FAD-binding subunit: DEW08_03055; xanthine dehydrogenase small subunit: xdhA (DEW08_11785); xanthine dehydrogenase large subunit: xdhB (DEW08_11790); xanthine dehydrogenase YagT iron-sulfur-binding subunit: DEW08_03050.
5-Hydroxyisourate <=> 5-Hydroxy-2-oxo-4-ureido-2,5-dihydro-1H-imidazole-5-carboxylate. 5-Hydroxyisourate + H2O <=> 5-Hydroxy-2-oxo-4-ureido-2,5-dihydro-1H-imidazole-5-carboxylate (R06601, EC 3.5.2.17). Catalysed by 5-hydroxyisourate hydrolase: uraH (DEW08_20405).
(S)-Allantoin <=> Allantoate. (S)-Allantoin + H2O <=> Allantoate (R02425, EC 3.5.2.5). Catalysed by allantoinase: puuE (DEW08_20410).
Urea <=> HCO3- + Ammonia. Urea + 2 H2O <=> HCO3- + 2 Ammonia (R13420, EC 3.5.1.5). Catalysed by urease subunit alpha: ureC (DEW08_11830); urease subunit beta: DEW08_11825; urease subunit gamma: DEW08_11820.
Ammonia <=> L-Glutamine. ATP + L-Glutamate + Ammonia <=> ADP + Orthophosphate + L-Glutamine (R00253, EC 6.3.1.2). Catalysed by glutamine synthetase: DEW08_22260.
Allantoate <=> (S)-Ureidoglycine. Allantoate + H2O <=> (S)-Ureidoglycine + Ammonia + CO2 (R02423, EC 3.5.3.9). Catalysed by allantoate deiminase: DEW08_01765.
(S)-Allantoin <=> (R)(-)-Allantoin (R03925, EC 5.1.99.3). Catalysed by allantoin racemase: DEW08_26790.
Urate <=> 5-Hydroxyisourate. Urate + NADH + H+ + Oxygen <=> 5-Hydroxyisourate + NAD+ + H2O (R09514, EC 1.14.13.113). Catalysed by FAD-dependent urate hydroxylase: DEW08_24245.
3'-Phosphoadenylyl sulfate <=> Adenylyl sulfate. 3'-Phosphoadenylyl sulfate + H2O <=> Adenylyl sulfate + Orthophosphate (R00508, EC 3.1.3.7). Catalysed by 3'(2'), 5'-bisphosphate nucleotidase: cysQ (DEW08_29365).
O-Succinyl-L-homoserine + Hydrogen sulfide <=> L-Homocysteine + Succinate (R01288, EC 2.5.1.-). Catalysed by O-succinylhomoserine sulfhydrylase: metZ (DEW08_06945).
Hydrogen sulfide <=> Polysulfide. n Hydrogen sulfide + n Quinone <=> Polysulfide + n Hydroquinone (R10152, EC 1.8.5.4). Catalysed by sulfide:quinone oxidoreductase: DEW08_01305, DEW08_18965.
Anthranilate <=> Anthraniloyl-CoA. ATP + Anthranilate + CoA <=> AMP + Diphosphate + Anthraniloyl-CoA (R00982, EC 6.2.1.32). Catalysed by 2-aminobenzoate-CoA ligase: DEW08_04215, DEW08_27915.
Anthraniloyl-CoA <=> 2-Amino-5-oxocyclohex-1-enecarbonyl-CoA. Anthraniloyl-CoA + Oxygen + 2 NADH + 2 H+ <=> 2-Amino-5-oxocyclohex-1-enecarbonyl-CoA + H2O + 2 NAD+ (R03998, EC 1.14.13.40). Catalysed by anthraniloyl-CoA monooxygenase: DEW08_29430.
Anthraniloyl-CoA <=> 2-Amino-5-oxocyclohex-1-enecarbonyl-CoA. Anthraniloyl-CoA + Oxygen + 2 NADPH + 2 H+ <=> 2-Amino-5-oxocyclohex-1-enecarbonyl-CoA + H2O + 2 NADP+ (R03999, EC 1.14.13.40). Catalysed by anthraniloyl-CoA monooxygenase: DEW08_29430.
Nitrogen <=> Ammonia. 16 ATP + Nitrogen + 8 Reduced ferredoxin + 8 H+ + 16 H2O <=> 16 Orthophosphate + 16 ADP + 8 Oxidized ferredoxin + 2 Ammonia + Hydrogen (R05185, EC 1.18.6.1). Catalysed by nitrogenase molybdenum-iron protein alpha chain: nifD; nitrogenase iron protein NifH: nifH; nitrogenase molybdenum-iron protein beta chain: nifK.
Thiosulfate <=> Sulfite. Thiosulfate + Cyanide ion <=> Sulfite + Thiocyanate (R01931, EC 2.8.1.1). Catalysed by thiosulfate/3-mercaptopyruvate sulfurtransferase: sseA (DEW08_12960).
Thiosulfate <=> Tetrathionate. Tetrathionate + 2 e- <=> 2 Thiosulfate (R10150). Catalysed by tetrathionate reductase subunit A: DEW08_24325; tetrathionate reductase subunit C: DEW08_24320.
Parapyruvate <=> Pyruvate. Parapyruvate <=> 2 Pyruvate (R00008, EC 4.1.3.17). Catalysed by 4-hydroxy-4-methyl-2-oxoglutarate aldolase: DEW08_17020.
D-Glucose 1-phosphate <=> UDP-glucose. UTP + D-Glucose 1-phosphate <=> Diphosphate + UDP-glucose (R00289, EC 2.7.7.9). Catalysed by UTP--glucose-1-phosphate uridylyltransferase: galU (DEW08_02900).
UDP-glucose <=> UDP-glucuronate. UDP-glucose + H2O + 2 NAD+ <=> UDP-glucuronate + 2 NADH + 2 H+ (R00286, EC 1.1.1.22). Catalysed by UDPglucose 6-dehydrogenase: DEW08_02905, DEW08_30160.
4-Carboxy-4-hydroxy-2-oxoadipate <=> Pyruvate + Oxaloacetate. 4-Carboxy-4-hydroxy-2-oxoadipate <=> Oxaloacetate + Pyruvate (R00350, EC 4.1.3.17). Catalysed by 4-hydroxy-4-methyl-2-oxoglutarate aldolase: DEW08_17020.
O-Phospho-L-serine <=> L-Serine. O-Phospho-L-serine + H2O <=> L-Serine + Orthophosphate (R00582, EC 3.1.3.3). Catalysed by phosphoserine phosphatase: serB (DEW08_11875).
Ethanol <=> Acetaldehyde. Ethanol + NADP+ <=> Acetaldehyde + NADPH + H+ (R00746, EC 1.1.1.2). Catalysed by alcohol dehydrogenase (NADP+): DEW08_24375.
Ethanol <=> Acetaldehyde. Ethanol + NAD+ <=> Acetaldehyde + NADH + H+ (R00754, EC 1.1.1.1). Catalysed by S-(hydroxymethyl)glutathione dehydrogenase / alcohol dehydrogenase: DEW08_20065; acetaldehyde dehydrogenase / alcohol dehydrogenase: DEW08_05745.
D-Fructose 1-phosphate <=> Glycerone phosphate. D-Fructose 1-phosphate <=> Glycerone phosphate + D-Glyceraldehyde (R02568, EC 4.1.2.13). Catalysed by fructose-bisphosphate aldolase, class II: DEW08_00535; fructose-bisphosphate aldolase, class I: DEW08_04600, DEW08_27545.
alpha-D-Glucose <=> beta-D-Glucose (R01602, EC 5.1.3.3). Catalysed by aldose 1-epimerase: DEW08_00960, DEW08_13590, DEW08_18740, DEW08_21960, DEW08_27100.
D-Glucono-1,5-lactone <=> D-Gluconic acid. D-Glucono-1,5-lactone + H2O <=> D-Gluconic acid (R01519, EC 3.1.1.17). Catalysed by gluconolactonase: DEW08_22040.
Butanal <=> Butanoyl-CoA. Butanal + CoA + NAD+ <=> Butanoyl-CoA + NADH + H+ (R01172, EC 1.2.1.10). Catalysed by acetaldehyde dehydrogenase / alcohol dehydrogenase: DEW08_05745.
Butanoyl-CoA <=> Crotonoyl-CoA. Butanoyl-CoA + FAD <=> FADH2 + Crotonoyl-CoA (R01175, EC 1.3.8.1). Catalysed by butyryl-CoA dehydrogenase: DEW08_02740.
myo-Inositol <=> 2,4,6/3,5-Pentahydroxycyclohexanone. myo-Inositol + NAD+ <=> 2,4,6/3,5-Pentahydroxycyclohexanone + NADH + H+ (R01183, EC 1.1.1.18). Catalysed by myo-inositol 2-dehydrogenase / D-chiro-inositol 1-dehydrogenase: iolG (DEW08_27640).
2,4,6/3,5-Pentahydroxycyclohexanone <=> 3D-3,5/4-Trihydroxycyclohexane-1,2-dione. 2,4,6/3,5-Pentahydroxycyclohexanone <=> 3D-3,5/4-Trihydroxycyclohexane-1,2-dione + H2O (R02782, EC 4.2.1.44). Catalysed by inosose dehydratase: iolE (DEW08_27670).
3D-3,5/4-Trihydroxycyclohexane-1,2-dione <=> 5-Deoxy-D-glucuronate. 3D-3,5/4-Trihydroxycyclohexane-1,2-dione + H2O <=> 5-Deoxy-D-glucuronate (R08603, EC 3.7.1.22). Catalysed by 3D-(3,5/4)-trihydroxycyclohexane-1,2-dione acylhydrolase (decyclizing): iolD (DEW08_27675).
5-Deoxy-D-glucuronate <=> 2-Deoxy-5-keto-D-gluconic acid (R08503, EC 5.3.1.30). Catalysed by 5-deoxy-glucuronate isomerase: iolB (DEW08_27630).
2-Deoxy-5-keto-D-gluconic acid <=> 2-Deoxy-5-keto-D-gluconic acid 6-phosphate. 2-Deoxy-5-keto-D-gluconic acid + ATP <=> 2-Deoxy-5-keto-D-gluconic acid 6-phosphate + ADP (R05661, EC 2.7.1.92). Catalysed by 5-dehydro-2-deoxygluconokinase: iolC (DEW08_27680).
Benzoyl phosphate <=> Benzoate. Benzoyl phosphate + H2O <=> Benzoate + Orthophosphate (R01421, EC 3.6.1.7). Catalysed by acylphosphatase: DEW08_09290.
D-Glucuronate <=> D-Fructuronate (R01482, EC 5.3.1.12). Catalysed by glucuronate isomerase: DEW08_26625.
Pyridoxamine <=> Pyridoxal. Pyridoxamine + H2O + Oxygen <=> Pyridoxal + Ammonia + Hydrogen peroxide (R01710, EC 1.4.3.5). Catalysed by pyridoxamine 5'-phosphate oxidase: pdxH (DEW08_05175).
Pyridoxine <=> Pyridoxal. Pyridoxine + Oxygen <=> Pyridoxal + Hydrogen peroxide (R01711, EC 1.4.3.5). Catalysed by pyridoxamine 5'-phosphate oxidase: pdxH.
L-Homoserine <=> O-Phospho-L-homoserine. ATP + L-Homoserine <=> ADP + O-Phospho-L-homoserine (R01771, EC 2.7.1.39). Catalysed by homoserine kinase type II: DEW08_04070.
O-Phospho-L-homoserine <=> L-Threonine. O-Phospho-L-homoserine + H2O <=> L-Threonine + Orthophosphate (R01466, EC 4.2.3.1). Catalysed by threonine synthase: DEW08_04915, thrC (DEW08_19770).
L-Threonine <=> Glycine. L-Threonine <=> Glycine + Acetaldehyde (R00751, EC 4.1.2.48). Catalysed by threonine aldolase: DEW08_23905.
L-Homoserine <=> O-Succinyl-L-homoserine. Succinyl-CoA + L-Homoserine <=> CoA + O-Succinyl-L-homoserine (R01777, EC 2.3.1.46). Catalysed by homoserine O-acetyltransferase/O-succinyltransferase: DEW08_22930, DEW08_24655.
(S)-Lactate <=> Pyruvate. (S)-Lactate + NAD+ <=> Pyruvate + NADH + H+ (R00703, EC 1.1.1.27). Catalysed by L-lactate dehydrogenase: DEW08_06955.
2,4-Diketo-3-deoxy-L-fuconate <=> (S)-Lactate. 2,4-Diketo-3-deoxy-L-fuconate + H2O <=> (S)-Lactate + Pyruvate (R10691, EC 3.7.1.26). Catalysed by 2,4-didehydro-3-deoxy-L-rhamnonate hydrolase: DEW08_23780.
D-Mannonate <=> D-Fructuronate. D-Mannonate + NAD+ <=> D-Fructuronate + NADH + H+ (R02454, EC 1.1.1.57). Catalysed by fructuronate reductase: DEW08_25520.
Trimethylamine N-oxide <=> Trimethylamine. Trimethylamine + 2 Ferricytochrome c + H2O <=> Trimethylamine N-oxide + 2 Ferrocytochrome c + 2 H+ (R02560, EC 1.7.2.3). Catalysed by trimethylamine-N-oxide reductase (cytochrome c): DEW08_25655, DEW08_26940.
epsilon-Caprolactone <=> 6-Hydroxyhexanoic acid. epsilon-Caprolactone + H2O <=> 6-Hydroxyhexanoic acid (R03751, EC 3.1.1.17). Catalysed by gluconolactonase: DEW08_22040.
N-Succinyl-LL-2,6-diaminoheptanedioate <=> LL-2,6-Diaminoheptanedioate. N-Succinyl-LL-2,6-diaminoheptanedioate + H2O <=> Succinate + LL-2,6-Diaminoheptanedioate (R02734, EC 3.5.1.18). Catalysed by succinyl-diaminopimelate desuccinylase: DEW08_05740, DEW08_08860.
LL-2,6-Diaminoheptanedioate <=> meso-2,6-Diaminoheptanedioate (R02735, EC 5.1.1.7). Catalysed by diaminopimelate epimerase: DEW08_16600.
meso-2,6-Diaminoheptanedioate <=> L-Lysine. meso-2,6-Diaminoheptanedioate <=> L-Lysine + CO2 (R00451, EC 4.1.1.20). Catalysed by diaminopimelate decarboxylase: lysA (DEW08_23315).
Vanillate <=> 3,4-Dihydroxybenzoate. Vanillate + Oxygen + NADH + H+ <=> 3,4-Dihydroxybenzoate + NAD+ + H2O + Formaldehyde (R05274, EC 1.14.13.82). Catalysed by vanillate monooxygenase: DEW08_26970; vanillate monooxygenase ferredoxin subunit: DEW08_26980.
L-Fuculose 1-phosphate <=> (S)-Lactaldehyde + Glycerone phosphate. L-Fuculose 1-phosphate <=> Glycerone phosphate + (S)-Lactaldehyde (R02262, EC 4.1.2.17). Catalysed by L-fuculose-phosphate aldolase: DEW08_11370.
D-Fructose <=> D-Fructose 1-phosphate. Protein N(pi)-phospho-L-histidine + D-Fructose <=> Protein histidine + D-Fructose 1-phosphate (R03232, EC 2.7.1.202). Catalysed by fructose PTS system EIIBC or EIIC component: DEW08_26820.
2-Carboxy-2,5-dihydro-5-oxofuran-2-acetate <=> 3-Carboxy-cis,cis-muconate (R03307, EC 5.5.1.2). Catalysed by 3-carboxy-cis,cis-muconate cycloisomerase: DEW08_28255.
2-Carboxy-2,5-dihydro-5-oxofuran-2-acetate <=> 2-Oxo-2,3-dihydrofuran-5-acetate. 2-Carboxy-2,5-dihydro-5-oxofuran-2-acetate <=> 2-Oxo-2,3-dihydrofuran-5-acetate + CO2 (R03470, EC 4.1.1.44). Catalysed by 4-carboxymuconolactone decarboxylase: pcaC (DEW08_28260).
D-Allose 6-phosphate <=> D-Allulose 6-phosphate (R09030, EC 5.3.1.6). Catalysed by ribose 5-phosphate isomerase B: rpiB.
3-Hydroxy-3-(4-methylpent-3-en-1-yl)glutaryl-CoA <=> 7-Methyl-3-oxo-6-octenoyl-CoA. 3-Hydroxy-3-(4-methylpent-3-en-1-yl)glutaryl-CoA <=> 7-Methyl-3-oxo-6-octenoyl-CoA + Acetate (R08090, EC 4.1.3.4). Catalysed by hydroxymethylglutaryl-CoA lyase: DEW08_02760.
7-Methyl-3-oxo-6-octenoyl-CoA <=> 5-Methylhex-4-enoyl-CoA + Acetyl-CoA. 7-Methyl-3-oxo-6-octenoyl-CoA + CoA <=> 5-Methylhex-4-enoyl-CoA + Acetyl-CoA (R08091, EC 2.3.1.16). Catalysed by acetyl-CoA acyltransferase: DEW08_05620.
(2E)-5-Methylhexa-2,4-dienoyl-CoA <=> 3-Hydroxy-5-methylhex-4-enoyl-CoA. (2E)-5-Methylhexa-2,4-dienoyl-CoA + H2O <=> 3-Hydroxy-5-methylhex-4-enoyl-CoA (R08093, EC 4.2.1.17). Catalysed by enoyl-CoA hydratase: DEW08_05715, DEW08_06075.
5-Methyl-3-oxo-4-hexenoyl-CoA <=> 3-Methylcrotonyl-CoA. 5-Methyl-3-oxo-4-hexenoyl-CoA + CoA <=> 3-Methylcrotonyl-CoA + Acetyl-CoA (R08095, EC 2.3.1.16). Catalysed by acetyl-CoA acyltransferase: DEW08_05620.
2-Aminoethylphosphonate <=> Phosphonoacetaldehyde. 2-Aminoethylphosphonate + Pyruvate <=> Phosphonoacetaldehyde + L-Alanine (R04152, EC 2.6.1.37). Catalysed by 2-aminoethylphosphonate-pyruvate transaminase: DEW08_01195.
O-Phospho-L-serine <=> 3-Phosphonooxypyruvate. O-Phospho-L-serine + 2-Oxoglutarate <=> 3-Phosphonooxypyruvate + L-Glutamate (R04173, EC 2.6.1.52). Catalysed by phosphoserine aminotransferase: DEW08_23855.
2,3,4,5-Tetrahydrodipicolinate <=> (2S,4S)-4-Hydroxy-2,3,4,5-tetrahydrodipicolinate. 2,3,4,5-Tetrahydrodipicolinate + NAD+ + H2O <=> (2S,4S)-4-Hydroxy-2,3,4,5-tetrahydrodipicolinate + NADH + H+ (R04198, EC 1.17.1.8). Catalysed by 4-hydroxy-tetrahydrodipicolinate reductase: DEW08_07465, dapB (DEW08_09395).
2,3,4,5-Tetrahydrodipicolinate <=> (2S,4S)-4-Hydroxy-2,3,4,5-tetrahydrodipicolinate. 2,3,4,5-Tetrahydrodipicolinate + NADP+ + H2O <=> (2S,4S)-4-Hydroxy-2,3,4,5-tetrahydrodipicolinate + NADPH + H+ (R04199, EC 1.17.1.8). Catalysed by 4-hydroxy-tetrahydrodipicolinate reductase: DEW08_07465, dapB.
Protoanemonin <=> cis-Acetylacrylate. Protoanemonin + H2O <=> cis-Acetylacrylate (R05510, EC 3.1.1.45). Catalysed by carboxymethylenebutenolidase: DEW08_01905.
2,3,4,5-Tetrahydrodipicolinate <=> N-Succinyl-2-L-amino-6-oxoheptanedioate. Succinyl-CoA + 2,3,4,5-Tetrahydrodipicolinate + H2O <=> CoA + N-Succinyl-2-L-amino-6-oxoheptanedioate (R04365, EC 2.3.1.117). Catalysed by 2,3,4,5-tetrahydropyridine-2,6-dicarboxylate N-succinyltransferase: dapD (DEW08_08865).
N-Succinyl-LL-2,6-diaminoheptanedioate <=> N-Succinyl-2-L-amino-6-oxoheptanedioate. N-Succinyl-LL-2,6-diaminoheptanedioate + 2-Oxoglutarate <=> N-Succinyl-2-L-amino-6-oxoheptanedioate + L-Glutamate (R04475, EC 2.6.1.17). Catalysed by acetylornithine/N-succinyldiaminopimelate aminotransferase: DEW08_08170; N-succinyldiaminopimelate aminotransferase: DEW08_22805.
cis-4-Carboxymethylenebut-2-en-4-olide <=> 2-Maleylacetate. cis-4-Carboxymethylenebut-2-en-4-olide + H2O <=> 2-Maleylacetate (R03893, EC 3.1.1.45). Catalysed by carboxymethylenebutenolidase: DEW08_01905.
Ethanol <=> Acetaldehyde. Ethanol + 2 Ferricytochrome c <=> 2 Ferrocytochrome c + Acetaldehyde + 2 H+ (R05198, EC 1.1.2.8). Catalysed by alcohol dehydrogenase (cytochrome c): DEW08_18930, DEW08_27310.
2-Chloroethanol <=> Chloroacetaldehyde. 2-Chloroethanol + 2 Ferricytochrome c <=> Chloroacetaldehyde + 2 Ferrocytochrome c + 2 H+ (R05285, EC 1.1.2.8). Catalysed by alcohol dehydrogenase (cytochrome c): DEW08_18930, DEW08_27310.
Chloroacetaldehyde <=> Chloroacetic acid. Chloroacetaldehyde + NAD+ + H2O <=> Chloroacetic acid + NADH + H+ (R05286, EC 1.2.1.3). Catalysed by aldehyde dehydrogenase (NAD+): DEW08_02340, DEW08_23235.
Chloroacetic acid <=> Glycolate. Chloroacetic acid + H2O <=> Glycolate + Hydrochloric acid (R05287, EC 3.8.1.3). Catalysed by haloacetate dehalogenase: DEW08_07490.
trans-3-Chloro-2-propene-1-ol <=> trans-3-Chloroallyl aldehyde. trans-3-Chloro-2-propene-1-ol + NAD+ <=> trans-3-Chloroallyl aldehyde + NADH + H+ (R05233, EC 1.1.1.1). Catalysed by S-(hydroxymethyl)glutathione dehydrogenase / alcohol dehydrogenase: DEW08_20065; acetaldehyde dehydrogenase / alcohol dehydrogenase: DEW08_05745.
trans-3-Chloroallyl aldehyde <=> trans-3-Chloroacrylic acid. trans-3-Chloroallyl aldehyde + H2O <=> trans-3-Chloroacrylic acid + 2 H+ (R05237, EC 1.2.1.3). Catalysed by aldehyde dehydrogenase (NAD+): DEW08_02340, DEW08_23235.
cis-3-Chloro-2-propene-1-ol <=> cis-3-Chloroallyl aldehyde. cis-3-Chloro-2-propene-1-ol + NAD+ <=> cis-3-Chloroallyl aldehyde + NADH + H+ (R05234, EC 1.1.1.1). Catalysed by S-(hydroxymethyl)glutathione dehydrogenase / alcohol dehydrogenase: DEW08_20065; acetaldehyde dehydrogenase / alcohol dehydrogenase: DEW08_05745.
cis-3-Chloroallyl aldehyde <=> cis-3-Chloroacrylic acid. cis-3-Chloroallyl aldehyde + H2O <=> cis-3-Chloroacrylic acid + 2 H+ (R05238, EC 1.2.1.3). Catalysed by aldehyde dehydrogenase (NAD+): DEW08_02340, DEW08_23235.
Benzoylacetyl-CoA <=> Benzoyl-CoA. Benzoylacetyl-CoA + CoA <=> Benzoyl-CoA + Acetyl-CoA (R05506, EC 2.3.1.16). Catalysed by acetyl-CoA acyltransferase: DEW08_05620.
3-(3-Hydroxyphenyl)propanoic acid <=> 3-(2,3-Dihydroxyphenyl)propanoate. 3-(3-Hydroxyphenyl)propanoic acid + Oxygen + NADH + H+ <=> 3-(2,3-Dihydroxyphenyl)propanoate + H2O + NAD+ (R06786, EC 1.14.13.127). Catalysed by 3-(3-hydroxy-phenyl)propionate hydroxylase: DEW08_07780.
cis-2-Chloro-4-carboxymethylenebut-2-en-1,4-olide <=> 2-Chloromaleylacetate. cis-2-Chloro-4-carboxymethylenebut-2-en-1,4-olide + H2O <=> 2-Chloromaleylacetate (R05511, EC 3.1.1.45). Catalysed by carboxymethylenebutenolidase: DEW08_01905.
trans-4-Carboxymethylenebut-2-en-4-olide <=> 2-Maleylacetate. trans-4-Carboxymethylenebut-2-en-4-olide + H2O <=> 2-Maleylacetate (R06838, EC 3.1.1.45). Catalysed by carboxymethylenebutenolidase: DEW08_01905.
D-Mannonate <=> 2-Dehydro-3-deoxy-D-gluconate. D-Mannonate <=> 2-Dehydro-3-deoxy-D-gluconate + H2O (R05606, EC 4.2.1.8). Catalysed by mannonate dehydratase: uxuA (DEW08_25515), uxuA (DEW08_26750).
2,5-Dichloro-carboxymethylenebut-2-en-4-olide <=> 2,5-Dichloro-4-oxohex-2-enedioate. 2,5-Dichloro-carboxymethylenebut-2-en-4-olide + H2O <=> 2,5-Dichloro-4-oxohex-2-enedioate (R06835, EC 3.1.1.45). Catalysed by carboxymethylenebutenolidase: DEW08_01905.
1-Hydroxymethylnaphthalene <=> 1-Naphthaldehyde. 1-Hydroxymethylnaphthalene + NAD+ <=> 1-Naphthaldehyde + NADH + H+ (R06917, EC 1.1.1.1). Catalysed by S-(hydroxymethyl)glutathione dehydrogenase / alcohol dehydrogenase: DEW08_20065; acetaldehyde dehydrogenase / alcohol dehydrogenase: DEW08_05745.
(2-Naphthyl)methanol <=> 2-Naphthaldehyde. (2-Naphthyl)methanol + NAD+ <=> 2-Naphthaldehyde + NADH + H+ (R06927, EC 1.1.1.1). Catalysed by S-(hydroxymethyl)glutathione dehydrogenase / alcohol dehydrogenase: DEW08_20065; acetaldehyde dehydrogenase / alcohol dehydrogenase: DEW08_05745.
3-Hydroxy-5-oxohexanoate <=> 3-Hydroxy-5-oxohexanoyl-CoA. 3-Hydroxy-5-oxohexanoate + Acetyl-CoA <=> 3-Hydroxy-5-oxohexanoyl-CoA + Acetate (R07832, EC 2.8.3.8). Catalysed by acetate CoA/acetoacetate CoA-transferase alpha subunit: DEW08_03565, DEW08_25690, DEW08_28440; acetate CoA/acetoacetate CoA-transferase beta subunit: DEW08_03570, DEW08_25695, DEW08_28445.
Trinitrotoluene <=> 4-Hydroxylamino-2,6-dinitrotoluene. Trinitrotoluene + 2 NADPH + 2 H+ <=> 4-Hydroxylamino-2,6-dinitrotoluene + 2 NADP+ + H2O (R08014, EC 1.-.-.-). Catalysed by N-ethylmaleimide reductase: DEW08_14935, DEW08_15095.
2,4-Diamino-6-nitrotoluene <=> 2,4-Diamino-6-hydroxylaminotoluene (R08034, EC 1.12.99.6). Catalysed by hydrogenase small subunit: DEW08_27460; uptake hydrogenase large subunit: DEW08_27375.
Trinitrotoluene <=> 4-Hydroxylamino-2,6-dinitrotoluene. Trinitrotoluene + 2 NADH + 2 H+ <=> 4-Hydroxylamino-2,6-dinitrotoluene + 2 NAD+ + H2O (R08017, EC 1.-.-.-). Catalysed by N-ethylmaleimide reductase: DEW08_14935, DEW08_15095.
Trinitrotoluene <=> 2-Hydroxylamino-4,6-dinitrotoluene. Trinitrotoluene + 2 NADH + 2 H+ <=> 2-Hydroxylamino-4,6-dinitrotoluene + 2 NAD+ + H2O (R08042, EC 1.-.-.-). Catalysed by N-ethylmaleimide reductase: DEW08_14935, DEW08_15095.
5-Fluoromuconolactone <=> 2-Maleylacetate. 5-Fluoromuconolactone + H2O <=> 2-Maleylacetate + Hydrofluoric acid (R08120, EC 3.1.1.45). Catalysed by carboxymethylenebutenolidase: DEW08_01905.
4-Fluoromuconolactone <=> 2-Maleylacetate. 4-Fluoromuconolactone + H2O <=> 2-Maleylacetate + Hydrofluoric acid (R08121, EC 3.1.1.45). Catalysed by carboxymethylenebutenolidase: DEW08_01905.
L-Fucose <=> L-Fucono-1,5-lactone. L-Fucose + NAD+ <=> L-Fucono-1,5-lactone + NADH + H+ (R08926, EC 1.1.1.122). Catalysed by D-threo-aldose 1-dehydrogenase: DEW08_03005, DEW08_24400.
L-Fucono-1,5-lactone <=> L-Fuconate. L-Fucono-1,5-lactone + H2O <=> L-Fuconate (R10689, EC 3.1.1.120). Catalysed by L-fucono-1,5-lactonase: DEW08_03000.
2-Dehydro-3-deoxy-L-fuconate <=> 2,4-Diketo-3-deoxy-L-fuconate. 2-Dehydro-3-deoxy-L-fuconate + NAD+ <=> 2,4-Diketo-3-deoxy-L-fuconate + NADH + H+ (R10690, EC 1.1.1.434). Catalysed by 2-dehydro-3-deoxy-L-fuconate 4-dehydrogenase: DEW08_22060.
2,3,5-Trichlorodienelactone <=> 2,3,5-Trichloromaleylacetate. 2,3,5-Trichlorodienelactone + H2O <=> 2,3,5-Trichloromaleylacetate (R09136, EC 3.1.1.45). Catalysed by carboxymethylenebutenolidase: DEW08_01905.
3-Chloro-2-methyldienelactone <=> 3-Chloro-2-methylmaleylacetate. 3-Chloro-2-methyldienelactone + H2O <=> 3-Chloro-2-methylmaleylacetate (R09220, EC 3.1.1.45). Catalysed by carboxymethylenebutenolidase: DEW08_01905.
2-Chloro-5-methyl-cis-dienelactone <=> 2-Chloro-5-methylmaleylacetate. 2-Chloro-5-methyl-cis-dienelactone + H2O <=> 2-Chloro-5-methylmaleylacetate (R09222, EC 3.1.1.45). Catalysed by carboxymethylenebutenolidase: DEW08_01905.
1D-chiro-Inositol <=> 1-Keto-D-chiro-inositol. 1D-chiro-Inositol + NAD+ <=> 1-Keto-D-chiro-inositol + NADH + H+ (R09951, EC 1.1.1.369). Catalysed by myo-inositol 2-dehydrogenase / D-chiro-inositol 1-dehydrogenase: iolG.
Methanesulfonic acid <=> Sulfite. Methanesulfonic acid + Reduced FMN + Oxygen <=> FMN + Sulfite + H2O + Formaldehyde (R10206, EC 1.14.14.34, 1.14.14.5). Catalysed by alkanesulfonate monooxygenase: DEW08_24160.
3,24-Dioxocholest-4-en-26-oyl-CoA <=> 3-Oxochol-4-en-24-oyl-CoA. 3,24-Dioxocholest-4-en-26-oyl-CoA + CoA <=> 3-Oxochol-4-en-24-oyl-CoA + Propanoyl-CoA (R13467, EC 2.3.1.16). Catalysed by acetyl-CoA acyltransferase: DEW08_05620.
3,22-Dioxochol-4-en-24-oyl-CoA <=> 3-Oxopregnene-20-carboxyl-CoA. 3,22-Dioxochol-4-en-24-oyl-CoA + CoA <=> 3-Oxopregnene-20-carboxyl-CoA + Acetyl-CoA (R13471, EC 2.3.1.16). Catalysed by acetyl-CoA acyltransferase: DEW08_05620.
3-[(3aS,4S,5R,7aS)-5-Hydroxy-7a-methyl-1-oxooctahydro-1H-inden-4-yl]-3-oxopropanoyl-CoA <=> (3aS,4S,5R,7aS)-5-Hydroxy-7a-methyl-1-oxooctahydro-1H-indene-4-carboxyl-CoA + Acetyl-CoA. 3-[(3aS,4S,5R,7aS)-5-Hydroxy-7a-methyl-1-oxooctahydro-1H-inden-4-yl]-3-oxopropanoyl-CoA + CoA <=> (3aS,4S,5R,7aS)-5-Hydroxy-7a-methyl-1-oxooctahydro-1H-indene-4-carboxyl-CoA + Acetyl-CoA (R13479, EC 2.3.1.16). Catalysed by acetyl-CoA acyltransferase: DEW08_05620.
9-Carboxy-6-methyl-3,7-dioxononanoyl-CoA <=> 7-Carboxy-4-methyl-5-oxoheptanoyl-CoA. 9-Carboxy-6-methyl-3,7-dioxononanoyl-CoA + CoA <=> 7-Carboxy-4-methyl-5-oxoheptanoyl-CoA + Acetyl-CoA (R13483, EC 2.3.1.16). Catalysed by acetyl-CoA acyltransferase: DEW08_05620.

Other genes on the map:
DEW08_18455: 5-dehydro-4-deoxy-D-glucuronate isomerase [K01815; EC 5.3.1.17]
DEW08_25340: 5-dehydro-4-deoxy-D-glucuronate isomerase [K01815; EC 5.3.1.17]
DEW08_03030: fucose-binding protein [K02431; EC 5.1.3.29]
DEW08_26950: hypothetical protein [K03533]
DEW08_09900: 2Fe-2S ferredoxin [K04755]
DEW08_27025: p-hydroxycinnamoyl CoA hydratase/lyase [K18383; EC 4.1.2.61]
DEW08_25350: cupin domain-containing protein [K26933; EC 4.2.99.25]

The pathway described above: Microbial metabolism in diverse environments - Azospirillum thermophilum
KEGG pathway azz01120

Modules complete in this genome:
Pentose phosphate pathway, non-oxidative phase, fructose-6P => ribose-5P (M00007)
Entner-Doudoroff pathway, glucose-6P => glyceraldehyde-3P + pyruvate (M00008)
Denitrification, nitrate => nitrogen (M00529)
Assimilatory nitrate reduction, nitrate => ammonia (M00531)
Galacturonate degradation, bacteria, galacturonate => pyruvate + glyceraldehyde-3P (M00631)
Phosphate acetyltransferase-acetate kinase pathway, acetyl-CoA => acetate (M00579)
CAM (Crassulacean acid metabolism), dark (M00168)
Nitrogen fixation, nitrogen => ammonia (M00175)

Related pathways:
Glycolysis / Gluconeogenesis; Citrate cycle (TCA cycle); Pentose phosphate pathway; Fructose and mannose metabolism; Ascorbate and aldarate metabolism; Purine metabolism; Glycine, serine and threonine metabolism; Lysine biosynthesis; Lysine degradation; Tyrosine metabolism; Phenylalanine metabolism; Chlorocyclohexane and chlorobenzene degradation; Benzoate degradation; Fluorobenzoate degradation; Phosphonate and phosphinate metabolism; Inositol phosphate metabolism; Pyruvate metabolism; Toluene degradation; Chloroalkane and chloroalkene degradation; Naphthalene degradation; Aminobenzoate degradation; Glyoxylate and dicarboxylate metabolism; Nitrotoluene degradation; Styrene degradation; Methane metabolism; Carbon fixation in photosynthetic organisms; Vitamin B6 metabolism; Nicotinate and nicotinamide metabolism; Atrazine degradation; Pinene, camphor and geraniol degradation; Nitrogen metabolism; Sulfur metabolism; Caprolactam degradation
